Linoleic acid metabolism in Alicycliphilus denitrificans (strain DSM 14773 / CIP 107495 / K601)
Subsystem of Path2Models BMID000000141259, a genome-scale metabolic model of Alicycliphilus denitrificans (strain DSM 14773 / CIP 107495 / K601). It holds 1 reaction and 1 gene.
The model assigns no subsystems; reactions are grouped by the KEGG pathway of their KEGG reaction, so a group may be only a fragment of its pathway. Arrows are two-way because the pipeline did not curate directions.

reaction | equation | compartment | EC | gene rule | PMID
MNXR48787_i: Phosphatidylcholine 2-acylhydrolase | linoleate + 1-acylglycerophosphocholine <=> a 1,2-diacyl-sn-glycero-3-phosphocholine + H2O | intracellular | 3.1.1.4 | Alide2_4271 | -